One subsystem of SRR9274596.asm1 (Gibbons-Lab/2021_microbiome_course_data), a genome-scale metabolic model of an organism or community that the file does not name: 7 reactions and 7 genes.
The model file names no subsystems; reactions are grouped by the subsystem or pathway that their identifiers have in BiGG, VMH, KEGG or MetaCyc, so a group may be only a fragment of its pathway.

1. Beta-glucosidase, EC 3.2.1.21, 3.2.1.74
   Cellobiose + H2O ⇌ 2 D-Glucose  (cytosol)
   Genes: k141_43_19

2. Maltose 6  phosphate glucosidase, EC 3.2.1.122
   H2O + Maltose 6'-phosphate ⇌ D-Glucose 6-phosphate + D-Glucose  (cytosol)

3. Beta-glucoside kinase
   ATP + Cellobiose + H2O → ADP + D-Glucose 6-phosphate + D-Glucose + H+  (cytosol)
   Genes: k141_283_7

4. Alpha glucosidase, EC 3.2.1.20
   H2O + Maltose → 2 D-Glucose  (cytosol)
   Genes: k141_140_40 or k141_140_47 or k141_271_12

5. PGMT_2
   Beta D Glucose 1 phosphate → D-Glucose 6-phosphate  (cytosol)
   Genes: k141_231_25

6. 1 4 alpha glucan branching enzyme  glyg4n   bglyg4n
   Glycogen 4 units linear glucan → Branching glycogen 4 units  (cytosol)
   Genes: k141_343_58

7. Glycogen debranching enzyme  bglyg4n   glyg4n
   Branching glycogen 4 units → Glycogen 4 units linear glucan  (cytosol)

Genes: k141_43_19, k141_283_7, k141_343_58, k141_140_40, k141_140_47, k141_271_12, k141_231_25

Subsystem: Starch and sucrose metabolism